Path2Models BMID000000140846: One carbon pool by folate
Organism: Zymomonas mobilis subsp. mobilis (strain NCIB 11163)
23 reactions and 13 genes.
The model assigns no subsystems; reactions are grouped by the KEGG pathway of their KEGG reaction, so a group may be only a fragment of its pathway. Arrows are two-way because the pipeline did not curate directions.

reaction | equation | compartment | EC | gene rule | PMID
MNXR5095_i: 5,10-Methylenetetrahydrofolate:dUMP C-methyltransferase | (6R)-5,10-methylenetetrahydrofolate + dUMP ⇌ dTMP + dihydrofolate(2-) | intracellular | 2.1.1.45 | Za10_1469 | -
MNXR14705_i: 5,6,7,8-tetrahydrofolate:NAD+ oxidoreductase | H(+) + NADH(2-) + dihydrofolate(2-) ⇌ (6S)-5,6,7,8-tetrahydrofolate + NAD(+) | intracellular | 1.5.1.3 | Za10_0911 | -
MNXR14999_i: dihydrofolate:NAD+ oxidoreductase | H(+) + NADH(2-) + folate ⇌ dihydrofolate(2-) + NAD(+) | intracellular | 1.5.1.3 | Za10_0911 | -
MNXR1561_i: 5,6,7,8-tetrahydrofolate:NADP+ oxidoreductase | H(+) + dihydrofolate(2-) + NADPH ⇌ NADP(+) + (6S)-5,6,7,8-tetrahydrofolate | intracellular | 1.5.1.3 | Za10_0911 | -
MNXR2269_i: dihydrofolate:NADP+ oxidoreductase | H(+) + NADPH + folate ⇌ dihydrofolate(2-) + NADP(+) | intracellular | 1.5.1.3 | Za10_0911 | -
MNXR3645_i: 5-methyltetrahydrofolate:NADP+ oxidoreductase | H(+) + (6R)-5,10-methylenetetrahydrofolate + NADPH ⇌ 5-methyltetrahydrofolate(2-) + NADP(+) | intracellular | 1.5.1.20, 1.7.99.5 | Za10_1478 | -
MNXR3495_i: 5-Methyltetrahydrofolate:L-homocysteine S-methyltransferase | L-methionine zwitterion + (6S)-5,6,7,8-tetrahydrofolate ⇌ homocysteine zwitterion + 5-methyltetrahydrofolate(2-) | intracellular | 2.1.1.13, 2.1.1.14 | Za10_1479 or Za10_1480 or Za10_0305 | -
MNXR3644_i: 5-methyltetrahydrofolate:NAD+ oxidoreductase | H(+) + NADH(2-) + (6R)-5,10-methylenetetrahydrofolate ⇌ 5-methyltetrahydrofolate(2-) + NAD(+) | intracellular | 1.5.1.20 | Za10_1478 | -
MNXR8683_i: 5-methyltetrahydrofolate:ferredoxin oxidoreductase | 2 H(+) + 2 reduced ferredoxin + (6R)-5,10-methylenetetrahydrofolate ⇌ 2 oxidized ferredoxin + 5-methyltetrahydrofolate(2-) | intracellular | 1.5.7.1 | Za10_1478 | -
MNXR14706_i: 5,6,7,8-tetrahydrofolate:NAD+ oxidoreductase | 2 H(+) + 2 NADH(2-) + folate ⇌ (6S)-5,6,7,8-tetrahydrofolate + 2 NAD(+) | intracellular | 1.5.1.3 | Za10_0911 | -
MNXR3643_i: 5,10-methylenetetrahydrofolate:NAD+ oxidoreductase | (6R)-5,10-methylenetetrahydrofolate + NAD(+) ⇌ NADH(2-) + (6R)-5,10-methenyltetrahydrofolate | intracellular | 1.5.1.15, 1.5.1.5 | Za10_0385 | -
MNXR15637_i: R04326 | H2O + N(1)-(5-phospho-D-ribosyl)glycinamide(1-) + (6R)-5,10-methenyltetrahydrofolate ⇌ 2 H(+) + N(2)-formyl-N(1)-(5-phospho-D-ribosyl)glycinamide(2-) + (6S)-5,6,7,8-tetrahydrofolate | intracellular | 2.1.2.2 | Za10_0564 | -
MNXR2551_i: 10-Formyltetrahydrofolate:5'-phosphoribosylglycinamide formyltransferase | H(+) + N(2)-formyl-N(1)-(5-phospho-D-ribosyl)glycinamide(2-) + (6S)-5,6,7,8-tetrahydrofolate ⇌ 10-formyltetrahydrofolate(2-) + N(1)-(5-phospho-D-ribosyl)glycinamide(1-) | intracellular | 2.1.2.2 | Za10_0564 or Za10_0795 or Za10_1148 | -
MNXR588_i: 10-Formyltetrahydrofolate:5'-phosphoribosyl-5-amino-4-imidazolecarboxamide formyltransferase | 10-formyltetrahydrofolate(2-) + 5-amino-1-(5-phospho-D-ribosyl)imidazole-4-carboxamide(2-) ⇌ 5-formamido-1-(5-phospho-D-ribosyl)imidazole-4-carboxamide(2-) + (6S)-5,6,7,8-tetrahydrofolate | intracellular | 2.1.2.3 | Za10_1148 or Za10_0564 or Za10_0795 | -
MNXR2619_i: 5,10-Methylenetetrahydrofolate:glycine hydroxymethyltransferase | (6R)-5,10-methylenetetrahydrofolate + H2O + glycine ⇌ L-serine + (6S)-5,6,7,8-tetrahydrofolate | intracellular | 2.1.2.1 | Za10_0129 | -
MNXR55425_i: 10-Formyltetrahydrofolate:L-methionyl-tRNA N-formyltransferase | (6S)-5,6,7,8-tetrahydrofolate + N-formylmethionyl-tRNA(fMet) ⇌ 10-formyltetrahydrofolate(2-) + Met-tRNA(Met) | intracellular | 2.1.2.9 | Za10_0475 | -
MNXR3641_i: 5,10-Methenyltetrahydrofolate 5-hydrolase (decyclizing) | H2O + (6R)-5,10-methenyltetrahydrofolate ⇌ H(+) + 10-formyltetrahydrofolate(2-) | intracellular | 3.5.4.9, 6.3.4.3 | Za10_0385 | -
MNXR2319_i: Formate:tetrahydrofolate ligase (ADP-forming) | ATP + formate + (6S)-5,6,7,8-tetrahydrofolate ⇌ 10-formyltetrahydrofolate(2-) + ADP + phosphate | intracellular | 3.5.4.9, 6.3.4.3 | Za10_0795 or Za10_0564 or Za10_1148 | -
MNXR14707_i: 5,6,7,8-tetrahydrofolate:NADP+ oxidoreductase | 2 H(+) + 2 NADPH + folate ⇌ 2 NADP(+) + (6S)-5,6,7,8-tetrahydrofolate | intracellular | 1.5.1.3 | Za10_0911 | -
MNXR3642_i: 5,10-methylenetetrahydrofolate:NADP+ oxidoreductase | (6R)-5,10-methylenetetrahydrofolate + NADP(+) ⇌ (6R)-5,10-methenyltetrahydrofolate + NADPH | intracellular | 1.5.1.5 | Za10_0385 | -
MNXR55443_i: 5-Formyltetrahydrofolate cyclo-ligase (ADP-forming) | H(+) + ATP + 5-Formyltetrahydrofolate ⇌ H(+) + (6R)-5,10-methenyltetrahydrofolate + ADP + phosphate | intracellular | 6.3.3.2 | Za10_0997 | -
MNXR14750_i: 5,10-Methylenetetrahydrofolate:D-alanine 2-hydroxymethyltransferase | D-alanine zwitterion + (6R)-5,10-methylenetetrahydrofolate + H2O ⇌ 2-methylserine zwitterion + (6S)-5,6,7,8-tetrahydrofolate | intracellular | 2.1.2.7 | Za10_0129 | -
MNXR55550_i: S-aminomethyldihydrolipoylprotein:(6S)-tetrahydrofolate aminomethyltransferase (ammonia-forming) | NH4(+) + dihydrolipoylprotein + (6R)-5,10-methylenetetrahydrofolate ⇌ (6S)-5,6,7,8-tetrahydrofolate + S(8)-aminomethyldihydrolipoylprotein | intracellular | 2.1.2.10 | Za10_0129 | -

Genes: Za10_0564, Za10_0795, Za10_1148, Za10_1469, Za10_0129, Za10_1479, Za10_1480, Za10_0305, Za10_0911, Za10_1478, Za10_0385, Za10_0997, Za10_0475